One subsystem of Lactobacillus plantarum strain DietG20.1.2 (Tjmoutinho/Lactobacillus), a genome-scale metabolic model of Lactiplantibacillus plantarum: 8 reactions and 7 genes.
The model file names no subsystems; reactions are grouped by the subsystem or pathway that their identifiers have in BiGG, VMH, KEGG or MetaCyc, so a group may be only a fragment of its pathway.

1. ATP:thiamine diphosphotransferase, EC 2.7.6.2
   ATP + Thiamin ⇌ AMP + TPP + H+  (cytosol)
   Genes: 1590_._612_._peg_._413

2. ATP:thiamin-phosphate phosphotransferase, EC 2.7.4.16
   ATP + H+ + Thiamine phosphate ⇌ ADP + TPP  (cytosol)
   Genes: 1590_._612_._peg_._310

3. Thiamin hydrolase, EC 3.5.99.2
   H2O + Thiamin → H+ + Toxopyrimidine + 4-Methyl-5--2-hydroxyethyl-thiazole  (cytosol)
   Genes: 1590_._612_._peg_._1472

4. ATP:4-amino-5-hydroxymethyl-2-methylpyrimidine 5-phosphotransferase, EC 2.7.1.49
   ATP + Toxopyrimidine ⇌ ADP + H+ + 4-Amino-5-phosphomethyl-2-methylpyrimidine  (cytosol)
   Genes: 1590_._612_._peg_._1577

5. ATP:4-amino-2-methyl-5-phosphomethylpyrimidine phosphotransferase, EC 2.7.4.7
   ATP + H+ + 4-Amino-5-phosphomethyl-2-methylpyrimidine ⇌ ADP + 4-Amino-2-methyl-5-diphosphomethylpyrimidine  (cytosol)
   Genes: 1590_._612_._peg_._1577

6. 2-methyl-4-amino-5-hydroxymethylpyrimidine-diphosphate:4-methyl-5-(2-phosphoethyl)-thiazole 2-methyl-4-aminopyridine-5-methenyltransferase, EC 2.5.1.3
   4-Methyl-5--2-phosphoethyl-thiazole + 4-Amino-2-methyl-5-diphosphomethylpyrimidine ⇌ PPi + Thiamine phosphate  (cytosol)
   Genes: 1590_._612_._peg_._1576

7. ATP:4-methyl-5-(2-hydroxyethyl)-thiazole 2-phosphotransferase, EC 2.7.1.50
   ATP + 4-Methyl-5--2-hydroxyethyl-thiazole ⇌ ADP + H+ + 4-Methyl-5--2-phosphoethyl-thiazole  (cytosol)
   Genes: 1590_._612_._peg_._1578

8. 1-Deoxy-D-xylulose-5-phosphate pyruvate-lyase (carboxylating), EC 2.2.1.7
   Pyruvate + H+ + Glyceraldehyde3-phosphate → CO2 + 1-deoxy-D-xylulose5-phosphate  (cytosol)
   Genes: 1590_._612_._peg_._2048

Genes: 1590_._612_._peg_._1576, 1590_._612_._peg_._1577, 1590_._612_._peg_._413, 1590_._612_._peg_._1472, 1590_._612_._peg_._2048, 1590_._612_._peg_._1578, 1590_._612_._peg_._310

Subsystem: Thiamine metabolism